# Biosynthesis of cofactors - Croceimicrobium hydrocarbonivorans
KEGG pathway chyd01240
Organism: Croceimicrobium hydrocarbonivorans (Prokaryotes > Bacteria > Bacteroidota > Croceimicrobium)
Derived from the reference map by orthology, which does not show that the pathway is active here.
Class: Pathway map

[Heme biosynthesis, plants and bacteria, glutamate => heme (module M00121, complete in this genome)]
(1) L-Glutamate => L-Glutamyl-tRNA(Glu). tRNA(Glu) + L-Glutamate + ATP <=> L-Glutamyl-tRNA(Glu) + Diphosphate + AMP (R05578, EC 6.1.1.17). Catalysed by glutamyl-tRNA synthetase: H4K34_08370.
(2) L-Glutamyl-tRNA(Glu) => (S)-4-Amino-5-oxopentanoate. L-Glutamyl-tRNA(Glu) + NADPH + H+ <=> (S)-4-Amino-5-oxopentanoate + tRNA(Glu) + NADP+ (R04109, EC 1.2.1.70). Catalysed by glutamyl-tRNA reductase: hemA (H4K34_03485).
(3) (S)-4-Amino-5-oxopentanoate => 5-Aminolevulinate. 5-Aminolevulinate <=> (S)-4-Amino-5-oxopentanoate (R02272, EC 5.4.3.8). Catalysed by glutamate-1-semialdehyde 2,1-aminomutase: hemL (H4K34_03520).
(4) 5-Aminolevulinate => Porphobilinogen. 2 5-Aminolevulinate <=> Porphobilinogen + 2 H2O (R00036, EC 4.2.1.24). Catalysed by porphobilinogen synthase: hemB (H4K34_03510).
(5) Porphobilinogen => Hydroxymethylbilane. 4 Porphobilinogen + H2O <=> Hydroxymethylbilane + 4 Ammonia (R00084, EC 2.5.1.61). Catalysed by hydroxymethylbilane synthase: hemC (H4K34_03490).
(6) Hydroxymethylbilane => Uroporphyrinogen III. Hydroxymethylbilane <=> Uroporphyrinogen III + H2O (R03165, EC 4.2.1.75). Catalysed by uroporphyrinogen-III synthase: H4K34_03495, H4K34_10420.
(7) Uroporphyrinogen III => Coproporphyrinogen III. Uroporphyrinogen III <=> Coproporphyrinogen III + 4 CO2 (R03197, EC 4.1.1.37). Catalysed by uroporphyrinogen decarboxylase: hemE (H4K34_03500).
(8) Coproporphyrinogen III => Protoporphyrinogen IX. Coproporphyrinogen III + Oxygen <=> Protoporphyrinogen IX + 2 CO2 + 2 H2O (R03220, EC 1.3.3.3). Catalysed by coproporphyrinogen III oxidase: hemF (H4K34_03505). Alternatively: Coproporphyrinogen III + 2 S-Adenosyl-L-methionine <=> Protoporphyrinogen IX + 2 CO2 + 2 L-Methionine + 2 5'-Deoxyadenosine (R06895, EC 1.3.98.3). Catalysed by oxygen-independent coproporphyrinogen III oxidase: hemN (H4K34_06880).
(9) Protoporphyrinogen IX => Protoporphyrin. Protoporphyrinogen IX + 3 Acceptor <=> Protoporphyrin + 3 Reduced acceptor (R12605, EC 1.3.99.-). Catalysed by protoporphyrinogen IX oxidase: hemJ (H4K34_06885).
(10) Protoporphyrin => Heme. Protoporphyrin + Fe2+ <=> Heme + 2 H+ (R00310, EC 4.98.1.1). Catalysed by protoporphyrin/coproporphyrin ferrochelatase: hemH (H4K34_03475).

[Tetrahydrofolate biosynthesis, GTP => THF (module M00126, complete in this genome)]
(1) GTP => Formamidopyrimidine nucleoside triphosphate. GTP + H2O <=> Formamidopyrimidine nucleoside triphosphate (R00428, EC 3.5.4.16). Catalysed by GTP cyclohydrolase IA: folE (H4K34_01065), folE (H4K34_03805).
(2) Formamidopyrimidine nucleoside triphosphate => 2,5-Diaminopyrimidine nucleoside triphosphate. Formamidopyrimidine nucleoside triphosphate + H2O <=> 2,5-Diaminopyrimidine nucleoside triphosphate + Formate (R05046, EC 3.5.4.16). Catalysed by GTP cyclohydrolase IA: folE.
(3) 2,5-Diaminopyrimidine nucleoside triphosphate <=> 2,5-Diamino-6-(5'-triphosphoryl-3',4'-trihydroxy-2'-oxopentyl)-amino-4-oxopyrimidine (R05048, EC 3.5.4.16). Catalysed by GTP cyclohydrolase IA: folE.
(4) 2,5-Diamino-6-(5'-triphosphoryl-3',4'-trihydroxy-2'-oxopentyl)-amino-4-oxopyrimidine => 7,8-Dihydroneopterin 3'-triphosphate. 7,8-Dihydroneopterin 3'-triphosphate + H2O <=> 2,5-Diamino-6-(5'-triphosphoryl-3',4'-trihydroxy-2'-oxopentyl)-amino-4-oxopyrimidine (R04639, EC 3.5.4.16). Catalysed by GTP cyclohydrolase IA: folE.
(5) 7,8-Dihydroneopterin 3'-triphosphate => Dihydroneopterin phosphate. Reaction R04638. No gene is listed for this step.
(6) Dihydroneopterin phosphate => 7,8-Dihydroneopterin. Reaction R04621. No gene is listed for this step.
* Alternative to steps 5-6: 7,8-Dihydroneopterin 3'-triphosphate => 7,8-Dihydroneopterin. 7,8-Dihydroneopterin 3'-triphosphate + 3 H2O <=> 7,8-Dihydroneopterin + 3 Orthophosphate (R04620, EC 3.1.3.1). Catalysed by alkaline phosphatase: H4K34_13640; alkaline phosphatase D: H4K34_17530.
(7) 7,8-Dihydroneopterin => 6-(Hydroxymethyl)-7,8-dihydropterin. 7,8-Dihydroneopterin <=> Glycolaldehyde + 6-(Hydroxymethyl)-7,8-dihydropterin (R03504, EC 4.1.2.25). Catalysed by 7,8-dihydroneopterin aldolase/epimerase/oxygenase: folB (H4K34_08365).
(8) 6-(Hydroxymethyl)-7,8-dihydropterin => 6-Hydroxymethyl-7,8-dihydropterin diphosphate. ATP + 6-(Hydroxymethyl)-7,8-dihydropterin <=> AMP + 6-Hydroxymethyl-7,8-dihydropterin diphosphate (R03503, EC 2.7.6.3). Catalysed by 2-amino-4-hydroxy-6-hydroxymethyldihydropteridine diphosphokinase: folK (H4K34_11900).
(9) From the product of step 7: 6-(Hydroxymethyl)-7,8-dihydropterin => Dihydropteroate. 6-(Hydroxymethyl)-7,8-dihydropterin + 4-Aminobenzoate <=> Dihydropteroate + H2O (R03066, EC 2.5.1.15). Catalysed by dihydropteroate synthase: folP (H4K34_02440).
(10) From the product of step 8: 6-Hydroxymethyl-7,8-dihydropterin diphosphate => Dihydropteroate. 6-Hydroxymethyl-7,8-dihydropterin diphosphate + 4-Aminobenzoate <=> Diphosphate + Dihydropteroate (R03067, EC 2.5.1.15). Catalysed by dihydropteroate synthase: folP.
(11) Dihydropteroate => Dihydrofolate. ATP + Dihydropteroate + L-Glutamate <=> ADP + Orthophosphate + Dihydrofolate (R02237, EC 6.3.2.12, 6.3.2.17). Catalysed by dihydrofolate synthase / folylpolyglutamate synthase: H4K34_04450.
(12) Dihydrofolate <=> Tetrahydrofolate. Tetrahydrofolate + NAD+ <=> Dihydrofolate + NADH + H+ (R00936, EC 1.5.1.3). Catalysed by dihydrofolate reductase: H4K34_11805. Alternatively: Tetrahydrofolate + NADP+ <=> Dihydrofolate + NADPH + H+ (R00939, EC 1.5.1.3). Catalysed by dihydrofolate reductase: H4K34_11805.

[Pyrimidine ribonucleotide biosynthesis, UMP => UDP/UTP,CDP/CTP (module M00052, complete in this genome)]
(1) UMP <=> UDP. ATP + UMP <=> ADP + UDP (R00158, EC 2.7.4.22). Catalysed by uridylate kinase: H4K34_09895.
(2) UDP <=> UTP. ATP + UDP <=> ADP + UTP (R00156, EC 2.7.4.6). Catalysed by nucleoside-diphosphate kinase: H4K34_14210.
(3) UTP => CTP. ATP + UTP + Ammonia <=> ADP + Orthophosphate + CTP (R00571, EC 6.3.4.2). Catalysed by CTP synthase: H4K34_16855. Alternatively: ATP + UTP + L-Glutamine + H2O <=> ADP + Orthophosphate + CTP + L-Glutamate (R00573, EC 6.3.4.2). Catalysed by CTP synthase: H4K34_16855.
(4) CTP <=> CDP. ATP + CDP <=> ADP + CTP (R00570, EC 2.7.4.6). Catalysed by nucleoside-diphosphate kinase: H4K34_14210.

[NAD biosynthesis, aspartate => quinolinate => NAD (module M00115, complete in this genome)]
(1) L-Aspartate => Iminoaspartate. L-Aspartate + Oxygen <=> Iminoaspartate + Hydrogen peroxide (R00481, EC 1.4.3.16). Catalysed by L-aspartate oxidase: nadB (H4K34_06995).
(2) Iminoaspartate => Quinolinate. Quinolinate + 2 H2O + Orthophosphate <=> Iminoaspartate + Glycerone phosphate (R04292, EC 2.5.1.72). Catalysed by quinolinate synthase: nadA (H4K34_07000).
(3) Quinolinate => Nicotinate D-ribonucleotide. Nicotinate D-ribonucleotide + Diphosphate + CO2 <=> Quinolinate + 5-Phospho-alpha-D-ribose 1-diphosphate (R03348, EC 2.4.2.19). Catalysed by nicotinate-nucleotide pyrophosphorylase (carboxylating): nadC (H4K34_02695).
(4) Nicotinate D-ribonucleotide => Deamino-NAD+. ATP + Nicotinate D-ribonucleotide <=> Diphosphate + Deamino-NAD+ (R03005, EC 2.7.7.18). Catalysed by nicotinate-nucleotide adenylyltransferase: H4K34_07540.
(5) Deamino-NAD+ => NAD+. ATP + Deamino-NAD+ + Ammonia <=> AMP + Diphosphate + NAD+ (R00189, EC 6.3.1.5). Catalysed by NAD+ synthase: nadE (H4K34_10985).

[Coenzyme A biosynthesis, pantothenate => CoA (module M00120, complete in this genome)]
(1) Pantothenate => D-4'-Phosphopantothenate. ATP + Pantothenate <=> ADP + D-4'-Phosphopantothenate (R03018, EC 2.7.1.33). Catalysed by type III pantothenate kinase: H4K34_00395.
(2) D-4'-Phosphopantothenate => (R)-4'-Phosphopantothenoyl-L-cysteine. CTP + D-4'-Phosphopantothenate + L-Cysteine <=> CMP + Diphosphate + (R)-4'-Phosphopantothenoyl-L-cysteine (R04231, EC 6.3.2.5). Catalysed by phosphopantothenoylcysteine decarboxylase / phosphopantothenate---cysteine ligase: coaBC (H4K34_17495).
(3) (R)-4'-Phosphopantothenoyl-L-cysteine => Pantetheine 4'-phosphate. (R)-4'-Phosphopantothenoyl-L-cysteine <=> Pantetheine 4'-phosphate + CO2 (R03269, EC 4.1.1.36). Catalysed by phosphopantothenoylcysteine decarboxylase / phosphopantothenate---cysteine ligase: coaBC.
(4) Pantetheine 4'-phosphate => Dephospho-CoA. ATP + Pantetheine 4'-phosphate <=> Diphosphate + Dephospho-CoA (R03035, EC 2.7.7.3). Catalysed by pantetheine-phosphate adenylyltransferase: coaD (H4K34_03565).
(5) Dephospho-CoA => CoA. ATP + Dephospho-CoA <=> ADP + CoA (R00130, EC 2.7.1.24). Catalysed by dephospho-CoA kinase: H4K34_16740.

[Adenine ribonucleotide biosynthesis, IMP => ADP,ATP (module M00049, complete in this genome)]
(1) IMP => N6-(1,2-Dicarboxyethyl)-AMP. GTP + IMP + L-Aspartate <=> GDP + Orthophosphate + N6-(1,2-Dicarboxyethyl)-AMP (R01135, EC 6.3.4.4). Catalysed by adenylosuccinate synthase: H4K34_15380.
(2) N6-(1,2-Dicarboxyethyl)-AMP => AMP. N6-(1,2-Dicarboxyethyl)-AMP <=> Fumarate + AMP (R01083, EC 4.3.2.2). Catalysed by adenylosuccinate lyase: purB (H4K34_14030).
(3) AMP => ADP. ATP + AMP <=> 2 ADP (R00127, EC 2.7.4.3). Catalysed by adenylate kinase: H4K34_01040.
(4) ADP => ATP. ATP + NDP <=> ADP + Nucleoside triphosphate (R00331, EC 2.7.4.6). Catalysed by nucleoside-diphosphate kinase: H4K34_14210.

[C1-unit interconversion, prokaryotes (module M00140, complete in this genome)]
(1) Tetrahydrofolate => 5,10-Methylenetetrahydrofolate. 5,10-Methylenetetrahydrofolate + Glycine + H2O <=> Tetrahydrofolate + L-Serine (R00945, EC 2.1.2.1). Catalysed by glycine hydroxymethyltransferase: H4K34_00030.
(2) 5,10-Methylenetetrahydrofolate <=> 5,10-Methenyltetrahydrofolate. 5,10-Methylenetetrahydrofolate + NADP+ <=> 5,10-Methenyltetrahydrofolate + NADPH (R01220, EC 1.5.1.5). Catalysed by methylenetetrahydrofolate dehydrogenase (NADP+) / methenyltetrahydrofolate cyclohydrolase: H4K34_00685.
(3) 5,10-Methenyltetrahydrofolate <=> 10-Formyltetrahydrofolate. 5,10-Methenyltetrahydrofolate + H2O <=> 10-Formyltetrahydrofolate + H+ (R01655, EC 3.5.4.9). Catalysed by methylenetetrahydrofolate dehydrogenase (NADP+) / methenyltetrahydrofolate cyclohydrolase: H4K34_00685.
(4) 10-Formyltetrahydrofolate => Tetrahydrofolate. Tetrahydrofolate + Formate + ATP <=> ADP + Orthophosphate + 10-Formyltetrahydrofolate (R00943, EC 6.3.4.3). Catalysed by formate--tetrahydrofolate ligase: H4K34_00980.

[Lipoic acid biosynthesis, plants and bacteria, octanoyl-ACP => dihydrolipoyl-E2/H (module M00881, complete in this genome)]
(1) Octanoyl-[acp] => [Lipoyl-carrier protein E2]-N6-octanoyl-L-lysine. Octanoyl-[acp] + Lipoyl-carrier protein E2 <=> [Lipoyl-carrier protein E2]-N6-octanoyl-L-lysine + Acyl-carrier protein (R12427, EC 2.3.1.181). Catalysed by lipoyl(octanoyl) transferase: lipB (H4K34_08790).
(2) [Lipoyl-carrier protein E2]-N6-octanoyl-L-lysine => Enzyme N6-(dihydrolipoyl)lysine. [Lipoyl-carrier protein E2]-N6-octanoyl-L-lysine + [Fe-S] cluster scaffold protein carrying a [4Fe-4S]2+ cluster + 2 S-Adenosyl-L-methionine + 2 Reduced [2Fe-2S] ferredoxin + 8 H+ <=> Enzyme N6-(dihydrolipoyl)lysine + [Fe-S] cluster scaffold protein + 2 Hydrogen sulfide + 4 Fe2+ + 2 L-Methionine + 2 5'-Deoxyadenosine + 2 Oxidized [2Fe-2S] ferredoxin (R12423, EC 2.8.1.8). Catalysed by lipoyl synthase: lipA (H4K34_01260).
(3) From the substrate of step 1: Octanoyl-[acp] => [Glycine cleavage system H]-N6-octanoyl-L-lysine. Octanoyl-[acp] + Glycine cleavage system H <=> [Glycine cleavage system H]-N6-octanoyl-L-lysine + Acyl-carrier protein (R12428, EC 2.3.1.181). Catalysed by lipoyl(octanoyl) transferase: lipB.
(4) [Glycine cleavage system H]-N6-octanoyl-L-lysine => Dihydrolipoylprotein. [Glycine cleavage system H]-N6-octanoyl-L-lysine + [Fe-S] cluster scaffold protein carrying a [4Fe-4S]2+ cluster + 2 S-Adenosyl-L-methionine + 2 Reduced [2Fe-2S] ferredoxin + 8 H+ <=> Dihydrolipoylprotein + [Fe-S] cluster scaffold protein + 2 Hydrogen sulfide + 4 Fe2+ + 2 L-Methionine + 2 5'-Deoxyadenosine + 2 Oxidized [2Fe-2S] ferredoxin (R12424, EC 2.8.1.8). Catalysed by lipoyl synthase: lipA.

[Riboflavin biosynthesis, plants and bacteria, GTP => riboflavin/FMN/FAD (module M00125, partly present)]
(1) GTP => 2,5-Diamino-6-(5-phospho-D-ribosylamino)pyrimidin-4(3H)-one. GTP + 4 H2O <=> Formate + 2,5-Diamino-6-(5-phospho-D-ribosylamino)pyrimidin-4(3H)-one + 2 Orthophosphate (R00425, EC 3.5.4.25). Catalysed by 3,4-dihydroxy 2-butanone 4-phosphate synthase / GTP cyclohydrolase II: ribB (H4K34_00765).
(2) 2,5-Diamino-6-(5-phospho-D-ribosylamino)pyrimidin-4(3H)-one => 5-Amino-6-(5'-phosphoribosylamino)uracil. 2,5-Diamino-6-(5-phospho-D-ribosylamino)pyrimidin-4(3H)-one + H2O <=> 5-Amino-6-(5'-phosphoribosylamino)uracil + Ammonia (R03459, EC 3.5.4.26). Catalysed by diaminohydroxyphosphoribosylaminopyrimidine deaminase / 5-amino-6-(5-phosphoribosylamino)uracil reductase: ribD (H4K34_16885).
(3) 5-Amino-6-(5'-phosphoribosylamino)uracil => 5-Amino-6-(5'-phospho-D-ribitylamino)uracil. 5-Amino-6-(5'-phospho-D-ribitylamino)uracil + NADP+ <=> 5-Amino-6-(5'-phosphoribosylamino)uracil + NADPH + H+ (R03458, EC 1.1.1.193). Catalysed by diaminohydroxyphosphoribosylaminopyrimidine deaminase / 5-amino-6-(5-phosphoribosylamino)uracil reductase: ribD.
(4) 5-Amino-6-(5'-phospho-D-ribitylamino)uracil => 5-Amino-6-(1-D-ribitylamino)uracil. Reaction R07280. No gene is listed for this step.
(5) New starting compound: D-Ribulose 5-phosphate => L-3,4-Dihydroxybutan-2-one 4-phosphate. D-Ribulose 5-phosphate <=> L-3,4-Dihydroxybutan-2-one 4-phosphate + Formate (R07281, EC 4.1.99.12). Catalysed by 3,4-dihydroxy 2-butanone 4-phosphate synthase / GTP cyclohydrolase II: ribB.
(6) 5-Amino-6-(1-D-ribitylamino)uracil + L-3,4-Dihydroxybutan-2-one 4-phosphate => 6,7-Dimethyl-8-(D-ribityl)lumazine. 5-Amino-6-(1-D-ribitylamino)uracil + L-3,4-Dihydroxybutan-2-one 4-phosphate <=> 6,7-Dimethyl-8-(D-ribityl)lumazine + 2 H2O + Orthophosphate (R04457, EC 2.5.1.78). Catalysed by 6,7-dimethyl-8-ribityllumazine synthase: H4K34_14190.
(7) 6,7-Dimethyl-8-(D-ribityl)lumazine => Riboflavin. 2 6,7-Dimethyl-8-(D-ribityl)lumazine <=> Riboflavin + 5-Amino-6-(1-D-ribitylamino)uracil (R00066, EC 2.5.1.9). Catalysed by riboflavin synthase: H4K34_07765.
(8) Riboflavin => FMN. ATP + Riboflavin <=> ADP + FMN (R00549, EC 2.7.1.26). Catalysed by riboflavin kinase / FMN adenylyltransferase: H4K34_11625.
(9) FMN => FAD. ATP + FMN <=> Diphosphate + FAD (R00161, EC 2.7.7.2). Catalysed by riboflavin kinase / FMN adenylyltransferase: H4K34_11625.

[NAD biosynthesis, tryptophan => quinolinate => NAD (module M00912, partly present)]
(1) L-Tryptophan => L-Formylkynurenine. L-Tryptophan + Oxygen <=> L-Formylkynurenine (R00678, EC 1.13.11.11). Catalysed by tryptophan 2,3-dioxygenase: H4K34_06320.
(2) L-Formylkynurenine => L-Kynurenine. Reaction R01959. No gene is listed for this step.
(3) L-Kynurenine => 3-Hydroxy-L-kynurenine. L-Kynurenine + Oxygen + NADPH + H+ <=> 3-Hydroxy-L-kynurenine + NADP+ + H2O (R01960, EC 1.14.13.9). Catalysed by kynurenine 3-monooxygenase: H4K34_05485.
(4) 3-Hydroxy-L-kynurenine => 3-Hydroxyanthranilate. 3-Hydroxy-L-kynurenine + H2O <=> 3-Hydroxyanthranilate + L-Alanine (R02668, EC 3.7.1.3). Catalysed by kynureninase: kynU (H4K34_05490).
(5) 3-Hydroxyanthranilate => 2-Amino-3-carboxymuconate semialdehyde. 3-Hydroxyanthranilate + Oxygen <=> 2-Amino-3-carboxymuconate semialdehyde (R02665, EC 1.13.11.6). Catalysed by 3-hydroxyanthranilate 3,4-dioxygenase: H4K34_10335.
(6) 2-Amino-3-carboxymuconate semialdehyde => Quinolinate. Quinolinate + H2O <=> 2-Amino-3-carboxymuconate semialdehyde (R04293). Non-enzymatic.
(7) Quinolinate => Nicotinate D-ribonucleotide. Reaction R03348 (nadC), as in step 3 of module M00115.
(8) Nicotinate D-ribonucleotide => Deamino-NAD+. Reaction R03005 (H4K34_07540), as in step 4 of module M00115.
(9) Deamino-NAD+ => NAD+. Reaction R00189 (nadE), as in step 5 of module M00115.

[De novo pyrimidine biosynthesis, glutamine (+ PRPP) => UMP (module M00051, partly present)]
(1) L-Glutamine => Carbamoyl phosphate. 2 ATP + L-Glutamine + HCO3- + H2O <=> 2 ADP + Orthophosphate + L-Glutamate + Carbamoyl phosphate (R00575, EC 6.3.5.5). Catalysed by carbamoyl-phosphate synthase large subunit: carB (H4K34_02725); carbamoyl-phosphate synthase small subunit: carA (H4K34_13385).
(2) Carbamoyl phosphate => N-Carbamoyl-L-aspartate. Carbamoyl phosphate + L-Aspartate <=> Orthophosphate + N-Carbamoyl-L-aspartate (R01397, EC 2.1.3.2). Catalysed by aspartate carbamoyltransferase catalytic subunit: H4K34_15675.
(3) N-Carbamoyl-L-aspartate => (S)-Dihydroorotate. (S)-Dihydroorotate + H2O <=> N-Carbamoyl-L-aspartate (R01993, EC 3.5.2.3). Catalysed by dihydroorotase: H4K34_01175, H4K34_09985.
(4) (S)-Dihydroorotate => Orotate. (S)-Dihydroorotate + Quinone <=> Orotate + Hydroquinone (R01868, EC 1.3.5.2). Catalysed by dihydroorotate dehydrogenase: H4K34_00665.
(5) Orotate + 5-Phospho-alpha-D-ribose 1-diphosphate => Orotidine 5'-phosphate. Orotidine 5'-phosphate + Diphosphate <=> Orotate + 5-Phospho-alpha-D-ribose 1-diphosphate (R01870, EC 2.4.2.10). Catalysed by orotate phosphoribosyltransferase: H4K34_03575.
(6) Orotidine 5'-phosphate => UMP. Orotidine 5'-phosphate <=> UMP + CO2 (R00965, EC 4.1.1.23). Catalysed by orotidine-5'-phosphate decarboxylase: pyrF (H4K34_02810).

[Menaquinone biosynthesis, chorismate (+ polyprenyl-PP) => menaquinol (module M00116, partly present)]
(1) Chorismate <=> Isochorismate. Reaction R01717. No gene is listed for this step.
(2) Isochorismate => 2-Succinyl-5-enolpyruvyl-6-hydroxy-3-cyclohexene-1-carboxylate. Isochorismate + 2-Oxoglutarate <=> 2-Succinyl-5-enolpyruvyl-6-hydroxy-3-cyclohexene-1-carboxylate + CO2 (R08165, EC 2.2.1.9). Catalysed by 2-succinyl-5-enolpyruvyl-6-hydroxy-3-cyclohexene-1-carboxylate synthase: menD (H4K34_15485).
(3) 2-Succinyl-5-enolpyruvyl-6-hydroxy-3-cyclohexene-1-carboxylate => (1R,6R)-6-Hydroxy-2-succinylcyclohexa-2,4-diene-1-carboxylate. Reaction R08166. No gene is listed for this step.
(4) (1R,6R)-6-Hydroxy-2-succinylcyclohexa-2,4-diene-1-carboxylate => 2-Succinylbenzoate. Reaction R04031. No gene is listed for this step.
(5) 2-Succinylbenzoate => 2-Succinylbenzoyl-CoA. ATP + 2-Succinylbenzoate + CoA <=> AMP + Diphosphate + 2-Succinylbenzoyl-CoA (R04030, EC 6.2.1.26). Catalysed by o-succinylbenzoate---CoA ligase: H4K34_15510.
(6) 2-Succinylbenzoyl-CoA => 1,4-Dihydroxy-2-naphthoyl-CoA. 2-Succinylbenzoyl-CoA <=> 1,4-Dihydroxy-2-naphthoyl-CoA + H2O (R07263, EC 4.1.3.36). Catalysed by naphthoate synthase: H4K34_07550.
(7) 1,4-Dihydroxy-2-naphthoyl-CoA => 1,4-Dihydroxy-2-naphthoate. 1,4-Dihydroxy-2-naphthoyl-CoA + H2O <=> 1,4-Dihydroxy-2-naphthoate + CoA (R07262, EC 3.1.2.28). Catalysed by 1,4-dihydroxy-2-naphthoyl-CoA hydrolase: H4K34_15475.
(8) 1,4-Dihydroxy-2-naphthoate + all-trans-Polyprenyl diphosphate => Demethylmenaquinol. all-trans-Polyprenyl diphosphate + 1,4-Dihydroxy-2-naphthoate <=> Demethylmenaquinol + Diphosphate + CO2 (R10757, EC 2.5.1.74). Catalysed by 1,4-dihydroxy-2-naphthoate polyprenyltransferase: menA (H4K34_15500).
(9) Demethylmenaquinol => Menaquinol. Demethylmenaquinol + S-Adenosyl-L-methionine <=> Menaquinol + S-Adenosyl-L-homocysteine (R09736, EC 2.1.1.163). Catalysed by demethylmenaquinone methyltransferase / 2-methoxy-6-polyprenyl-1,4-benzoquinol methylase: ubiE (H4K34_03170).

[Pimeloyl-ACP biosynthesis, BioC-BioH pathway, malonyl-ACP => pimeloyl-ACP (module M00572, partly present)]
(1) Malonyl-[acyl-carrier protein] => Malonyl-[acp] methyl ester. Reaction R09543. No gene is listed for this step.
(2) Malonyl-[acp] methyl ester => 3-Ketoglutaryl-[acp] methyl ester. Malonyl-[acp] methyl ester + Malonyl-[acyl-carrier protein] <=> 3-Ketoglutaryl-[acp] methyl ester + CO2 + Acyl-carrier protein (R10115, EC 2.3.1.179). Catalysed by 3-oxoacyl-[acyl-carrier-protein] synthase II: fabF (H4K34_08445).
(3) 3-Ketoglutaryl-[acp] methyl ester => 3-Hydroxyglutaryl-[acp] methyl ester. 3-Ketoglutaryl-[acp] methyl ester + NADPH + H+ <=> 3-Hydroxyglutaryl-[acp] methyl ester + NADP+ (R10116, EC 1.1.1.100). Catalysed by 3-oxoacyl-[acyl-carrier protein] reductase: H4K34_06710, H4K34_09050, fabG (H4K34_18030).
(4) 3-Hydroxyglutaryl-[acp] methyl ester => Enoylglutaryl-[acp] methyl ester. Reaction R10117. No gene is listed for this step.
(5) Enoylglutaryl-[acp] methyl ester => Glutaryl-[acp] methyl ester. Enoylglutaryl-[acp] methyl ester + NADPH + H+ <=> Glutaryl-[acp] methyl ester + NADP+ (R10118, EC 1.3.1.10). Catalysed by enoyl-[acyl-carrier protein] reductase I: H4K34_00530.
(6) Glutaryl-[acp] methyl ester => 3-Ketopimeloyl-[acp] methyl ester. Glutaryl-[acp] methyl ester + Malonyl-[acyl-carrier protein] <=> 3-Ketopimeloyl-[acp] methyl ester + CO2 + Acyl-carrier protein (R10119, EC 2.3.1.179). Catalysed by 3-oxoacyl-[acyl-carrier-protein] synthase II: fabF.
(7) 3-Ketopimeloyl-[acp] methyl ester => 3-Hydroxypimeloyl-[acp] methyl ester. 3-Ketopimeloyl-[acp] methyl ester + NADPH + H+ <=> 3-Hydroxypimeloyl-[acp] methyl ester + NADP+ (R10120, EC 1.1.1.100). Catalysed by 3-oxoacyl-[acyl-carrier protein] reductase: H4K34_06710, H4K34_09050, fabG.
(8) 3-Hydroxypimeloyl-[acp] methyl ester => Enoylpimeloyl-[acp] methyl ester. Reaction R10121. No gene is listed for this step.
(9) Enoylpimeloyl-[acp] methyl ester => Pimeloyl-[acyl-carrier protein] methyl ester. Enoylpimeloyl-[acp] methyl ester + NADPH + H+ <=> Pimeloyl-[acyl-carrier protein] methyl ester + NADP+ (R10122, EC 1.3.1.10). Catalysed by enoyl-[acyl-carrier protein] reductase I: H4K34_00530.
(10) Pimeloyl-[acyl-carrier protein] methyl ester => Pimeloyl-[acyl-carrier protein]. Reaction R09725. No gene is listed for this step.

[Pantothenate biosynthesis, valine/L-aspartate => pantothenate (module M00119, partly present)]
(1) L-Valine <=> 3-Methyl-2-oxobutanoic acid. L-Valine + 2-Oxoglutarate <=> 3-Methyl-2-oxobutanoic acid + L-Glutamate (R01214, EC 2.6.1.42). Catalysed by branched-chain amino acid aminotransferase: H4K34_13490, H4K34_13810, H4K34_16930.
(2) 3-Methyl-2-oxobutanoic acid => 2-Dehydropantoate. 5,10-Methylenetetrahydrofolate + 3-Methyl-2-oxobutanoic acid + H2O <=> Tetrahydrofolate + 2-Dehydropantoate (R01226, EC 2.1.2.11). Catalysed by 3-methyl-2-oxobutanoate hydroxymethyltransferase: panB (H4K34_02070).
(3) 2-Dehydropantoate => (R)-Pantoate. Reaction R02472. No gene is listed for this step.
(4) New starting compound: L-Aspartate => beta-Alanine. L-Aspartate <=> beta-Alanine + CO2 (R00489, EC 4.1.1.11). Catalysed by aspartate 1-decarboxylase: H4K34_09635; tyrosine decarboxylase / aspartate 1-decarboxylase: H4K34_00630.
(5) (R)-Pantoate + beta-Alanine => Pantothenate. ATP + (R)-Pantoate + beta-Alanine <=> AMP + Diphosphate + Pantothenate (R02473, EC 6.3.2.1). Catalysed by pantoate--beta-alanine ligase: H4K34_09630.

[Further reactions]
* Thiamin monophosphate => Thiamin diphosphate. ATP + Thiamin monophosphate <=> ADP + Thiamin diphosphate (R00617, EC 2.7.4.16). Catalysed by thiamine-monophosphate kinase: thiL (H4K34_10065).
* 2-Methoxy-6-all-trans-polyprenyl-1,4-benzoquinol => 5-Methoxy-2-methyl-3-(all-trans-polyprenyl)benzene-1,4-diol. S-Adenosyl-L-methionine + 2-Methoxy-6-all-trans-polyprenyl-1,4-benzoquinol <=> S-Adenosyl-L-homocysteine + 5-Methoxy-2-methyl-3-(all-trans-polyprenyl)benzene-1,4-diol (R09737, EC 2.1.1.201). Catalysed by demethylmenaquinone methyltransferase / 2-methoxy-6-polyprenyl-1,4-benzoquinol methylase: ubiE.
* Cob(II)yrinate a,c diamide => Adenosyl cobyrinate a,c diamide. 2 ATP + 2 Cob(II)yrinate a,c diamide + [Reduced NADPH---hemoprotein reductase] <=> 2 Triphosphate + 2 Adenosyl cobyrinate a,c diamide + [Oxidized NADPH---hemoprotein reductase] (R12184, EC 2.5.1.17). Catalysed by cob(I)alamin adenosyltransferase: H4K34_08885.
* Dimethylbenzimidazole => N1-(5-Phospho-alpha-D-ribosyl)-5,6-dimethylbenzimidazole. Nicotinate D-ribonucleotide + Dimethylbenzimidazole <=> Nicotinate + N1-(5-Phospho-alpha-D-ribosyl)-5,6-dimethylbenzimidazole + H+ (R04148, EC 2.4.2.21). Catalysed by nicotinate-nucleotide--dimethylbenzimidazole phosphoribosyltransferase: H4K34_17515.
* Coproporphyrin III => Fe-coproporphyrin III. Fe-coproporphyrin III + 2 H+ <=> Coproporphyrin III + Fe2+ (R11329, EC 4.99.1.9). Catalysed by protoporphyrin/coproporphyrin ferrochelatase: hemH.
* Glycine => Iminoglycine. Glycine + Oxygen <=> Iminoglycine + Hydrogen peroxide (R07463, EC 1.4.3.19). Catalysed by glycine oxidase: H4K34_06045.
* UDP-glucose => UDP-glucuronate. UDP-glucose + H2O + 2 NAD+ <=> UDP-glucuronate + 2 NADH + 2 H+ (R00286, EC 1.1.1.22). Catalysed by UDPglucose 6-dehydrogenase: H4K34_12015.
* 2-Oxo-3-hydroxy-4-phosphobutanoate <=> O-Phospho-4-hydroxy-L-threonine. O-Phospho-4-hydroxy-L-threonine + 2-Oxoglutarate <=> 2-Oxo-3-hydroxy-4-phosphobutanoate + L-Glutamate (R05085, EC 2.6.1.52). Catalysed by phosphoserine aminotransferase: serC (H4K34_04160).
* 3-Amino-2-oxopropyl phosphate => Pyridoxine phosphate. 3-Amino-2-oxopropyl phosphate + 1-Deoxy-D-xylulose 5-phosphate <=> Pyridoxine phosphate + Orthophosphate + 2 H2O (R05838, EC 2.6.99.2). Catalysed by pyridoxine 5-phosphate synthase: H4K34_06160.
* Pyridoxine phosphate => Pyridoxal phosphate. Pyridoxine phosphate + Oxygen <=> Hydrogen peroxide + Pyridoxal phosphate (R00278, EC 1.4.3.5). Catalysed by pyridoxamine 5'-phosphate oxidase: pdxH (H4K34_16940).
* Thiamin monophosphate => Thiamine. Thiamin monophosphate + H2O <=> Thiamine + Orthophosphate (R02135, EC 3.1.3.1). Catalysed by alkaline phosphatase: H4K34_13640.
* L-Tyrosine => Tyramine. L-Tyrosine <=> Tyramine + CO2 (R00736, EC 4.1.1.25). Catalysed by tyrosine decarboxylase / aspartate 1-decarboxylase: H4K34_00630.
* 3-Aminopropanal => beta-Alanine. 3-Aminopropanal + NAD+ + H2O <=> beta-Alanine + NADH + H+ (R00904, EC 1.2.1.3). Catalysed by aldehyde dehydrogenase (NAD+): H4K34_06805.
* gamma-L-Glutamyl-L-cysteine => Glutathione. ATP + gamma-L-Glutamyl-L-cysteine + Glycine <=> ADP + Orthophosphate + Glutathione (R00497, EC 6.3.2.3). Catalysed by glutathione synthase: gshB (H4K34_00560).
* Chorismate => 4-Amino-4-deoxychorismate. Chorismate + L-Glutamine <=> 4-Amino-4-deoxychorismate + L-Glutamate (R01716, EC 2.6.1.85). Catalysed by para-aminobenzoate synthetase component I: H4K34_05390.
* Phylloquinone => Phylloquinol. Phylloquinone + NADH + H+ <=> Phylloquinol + NAD+ (R03816, EC 1.6.5.2). Catalysed by NAD(P)H dehydrogenase (quinone): H4K34_06380.
* Heme => Heme O. Heme + H2O + trans,trans-Farnesyl diphosphate <=> Heme O + Diphosphate (R07411, EC 2.5.1.141). Catalysed by heme o synthase: cyoE (H4K34_10800).
* Heme O => Heme A. Heme O + H2O + 2 Acceptor <=> Heme A + 2 Reduced acceptor (R07412, EC 1.17.99.9). Catalysed by heme a synthase: H4K34_12120.
* GTP => 7,8-Dihydroneopterin 3'-triphosphate. GTP + H2O <=> 7,8-Dihydroneopterin 3'-triphosphate + Formate (R00424, EC 3.5.4.16). Catalysed by GTP cyclohydrolase IA: folE.
* 7,8-Dihydroneopterin 3'-triphosphate => 6-Pyruvoyltetrahydropterin. 7,8-Dihydroneopterin 3'-triphosphate <=> 6-Pyruvoyltetrahydropterin + Triphosphate (R04286, EC 4.2.3.12). Catalysed by 6-pyruvoyltetrahydropterin/6-carboxytetrahydropterin synthase: H4K34_01070, H4K34_05305, H4K34_10935.
* Menaquinone => Menaquinol. Menaquinone + H+ + NADH <=> Menaquinol + NAD+ (R02964, EC 1.6.5.2). Catalysed by NAD(P)H dehydrogenase (quinone): H4K34_06380.
* NAD+ => NADP+. ATP + NAD+ <=> ADP + NADP+ (R00104, EC 2.7.1.23). Catalysed by NAD+ kinase: H4K34_06150.
* Dihydrofolate <=> Folate. Dihydrofolate + NAD+ <=> Folate + NADH + H+ (R02235, EC 1.5.1.3). Catalysed by dihydrofolate reductase: H4K34_11805.
* Folate => Tetrahydrofolate. Tetrahydrofolate + 2 NAD+ <=> Folate + 2 NADH + 2 H+ (R00937, EC 1.5.1.3). Catalysed by dihydrofolate reductase: H4K34_11805.
* Tetrahydrofolate <=> THF-L-glutamate. ATP + Tetrahydrofolate + L-Glutamate <=> ADP + Orthophosphate + THF-L-glutamate (R00942, EC 6.3.2.17). Catalysed by dihydrofolate synthase / folylpolyglutamate synthase: H4K34_04450.
* Folate => Tetrahydrofolate. Tetrahydrofolate + 2 NADP+ <=> Folate + 2 NADPH + 2 H+ (R00940, EC 1.5.1.3). Catalysed by dihydrofolate reductase: H4K34_11805.
* Dihydrofolate <=> Folate. Dihydrofolate + NADP+ <=> Folate + NADPH + H+ (R02236, EC 1.5.1.3). Catalysed by dihydrofolate reductase: H4K34_11805.
* UDP-glucuronate <=> UDP-D-galacturonate (R01385, EC 5.1.3.6). Catalysed by UDP-glucuronate 4-epimerase: H4K34_02665.
* Enzyme N6-(dihydrolipoyl)lysine <=> Enzyme N6-(lipoyl)lysine. Enzyme N6-(dihydrolipoyl)lysine + NAD+ <=> Enzyme N6-(lipoyl)lysine + NADH + H+ (R07618, EC 1.8.1.4). Catalysed by dihydrolipoyl dehydrogenase: lpdA (H4K34_00505), lpdA (H4K34_05400).
* L-Methionine => S-Adenosyl-L-methionine. Orthophosphate + Diphosphate + S-Adenosyl-L-methionine <=> ATP + L-Methionine + H2O (R00177, EC 2.5.1.6). Catalysed by S-adenosylmethionine synthetase: H4K34_13500.
* Cob(I)alamin => Cobamide coenzyme. ATP + Cob(I)alamin <=> Triphosphate + Cobamide coenzyme (R01492, EC 2.5.1.17). Catalysed by cob(I)alamin adenosyltransferase: H4K34_08885.
* 3-(4-Hydroxyphenyl)pyruvate => Homogentisate. 3-(4-Hydroxyphenyl)pyruvate + Oxygen <=> Homogentisate + CO2 (R02521, EC 1.13.11.27). Catalysed by 4-hydroxyphenylpyruvate dioxygenase: hppD (H4K34_06425).
* L-Cysteine => [Enzyme]-S-sulfanylcysteine. [Enzyme]-cysteine + L-Cysteine <=> [Enzyme]-S-sulfanylcysteine + L-Alanine (R07460, EC 2.8.1.7). Catalysed by cysteine desulfurase: H4K34_02310.
* Octanoic acid => [Lipoyl-carrier protein E2]-N6-octanoyl-L-lysine. ATP + Octanoic acid + Lipoyl-carrier protein E2 <=> [Lipoyl-carrier protein E2]-N6-octanoyl-L-lysine + AMP + Diphosphate (R12429, EC 6.3.1.20). Catalysed by lipoate---protein ligase: H4K34_03340.
* 7,8-Dihydrobiopterin => Tetrahydrobiopterin. Tetrahydrobiopterin + NADP+ <=> 7,8-Dihydrobiopterin + NADPH + H+ (R11765, EC 1.5.1.3). Catalysed by dihydrofolate reductase: H4K34_11805.
* THF-polyglutamate <=> THF-polyglutamate. ATP + THF-polyglutamate(n) + L-Glutamate <=> ADP + Orthophosphate + THF-polyglutamate(n+1) (R04241, EC 6.3.2.17). Catalysed by dihydrofolate synthase / folylpolyglutamate synthase: H4K34_04450.

[Modules complete in this genome]
* Tetrahydrofolate biosynthesis, GTP => THF (M00126)
* Adenine ribonucleotide biosynthesis, IMP => ADP,ATP (M00049)
* Pyrimidine ribonucleotide biosynthesis, UMP => UDP/UTP,CDP/CTP (M00052)
* C1-unit interconversion, prokaryotes (M00140)
* NAD biosynthesis, aspartate => quinolinate => NAD (M00115)
* Coenzyme A biosynthesis, pantothenate => CoA (M00120)
* Heme biosynthesis, plants and bacteria, glutamate => heme (M00121)
* Lipoic acid biosynthesis, plants and bacteria, octanoyl-ACP => dihydrolipoyl-E2/H (M00881)
